AalgeraePRA339 (maureencarey/paradigm): Transport
Organism: an organism or community that the file does not name
118 reactions and 25 genes.
The model file names no subsystems; reactions are grouped by the subsystem or pathway that their identifiers have in BiGG, VMH, KEGG or MetaCyc, so a group may be only a fragment of its pathway.

1. L glutamate transport via proton symport  reversible (GLUt2r)
   L-Glutamate [extracellular space] + H+ [extracellular space] => L-Glutamate [cytosol] + H+ [cytosol]
   Genes: H312_02709-t26_1-p1

2. L-carnitine transport via ABC system (CRNabc)
   ATP [cytosol] + L-Carnitine [extracellular space] + H2O [cytosol] => ADP [cytosol] + L-Carnitine [cytosol] + H+ [cytosol] + Phosphate [cytosol]
   Genes: H312_01513-t26_1-p1

3. Sulfate transport via ABC system (SULabc), EC 3.6.3.25
   ATP [cytosol] + H2O [cytosol] + Sulfate [extracellular space] => ADP [cytosol] + H+ [cytosol] + Phosphate [cytosol] + Sulfate [cytosol]
   Genes: H312_00729-t26_1-p1

4. Thiosulfate transport via ABC system (TSULabc), EC 3.6.3.25
   ATP [cytosol] + H2O [cytosol] + Thiosulfate [extracellular space] => ADP [cytosol] + H+ [cytosol] + Phosphate [cytosol] + Thiosulfate [cytosol]
   Genes: H312_00729-t26_1-p1

5. D-methionine transport via ABC system (METDabc)
   ATP [cytosol] + H2O [cytosol] + D-Methionine [extracellular space] => ADP [cytosol] + H+ [cytosol] + D-Methionine [cytosol] + Phosphate [cytosol]
   Genes: H312_00257-t26_1-p1 or H312_01042-t26_1-p1

6. Crotonobetaine transport in via ABC system (CTBTabc)
   ATP [cytosol] + Crotonobetaine [extracellular space] + H2O [cytosol] => ADP [cytosol] + Crotonobetaine [cytosol] + H+ [cytosol] + Phosphate [cytosol]
   Genes: H312_01513-t26_1-p1

7. Proline betaine transport in via ABC system (PROLBabc), EC 3.6.3.32
   ATP [cytosol] + H2O [cytosol] + Proline betaine [extracellular space] => ADP [cytosol] + H+ [cytosol] + Phosphate [cytosol] + Proline betaine [cytosol]
   Genes: H312_01513-t26_1-p1

8. D galactose transport in via proton symport (GALt2)
   D-Galactose [extracellular space] + H+ [extracellular space] => D-Galactose [cytosol] + H+ [cytosol]
   Genes: H312_00689-t26_1-p1 or H312_02709-t26_1-p1

9. Phosphate transport via ABC system (PIabc), EC 3.6.3.27
   ATP [cytosol] + H2O [cytosol] + Phosphate [extracellular space] => ADP [cytosol] + H+ [cytosol] + 2 Phosphate [cytosol]
   Genes: (H312_01513-t26_1-p1 and H312_01513-t26_1-p1) or H312_00257-t26_1-p1

10. Spermidine transport via ABC system (SPMDabc), EC 3.6.3.31
   ATP [cytosol] + H2O [cytosol] + Spermidine [extracellular space] => ADP [cytosol] + H+ [cytosol] + Phosphate [cytosol] + Spermidine [cytosol]
   Genes: H312_03010-t26_1-p1

11. Iron (III) transport via ABC system (FE3abc), EC 3.6.3.30
   ATP [cytosol] + Iron (Fe3+) [extracellular space] + H2O [cytosol] => ADP [cytosol] + Iron (Fe3+) [cytosol] + H+ [cytosol] + Phosphate [cytosol]
   Genes: H312_00257-t26_1-p1 or H312_01513-t26_1-p1

12. Putrescine transport via ABC system (PTRCabc), EC 3.6.3.31
   ATP [cytosol] + H2O [cytosol] + Putrescine [extracellular space] => ADP [cytosol] + H+ [cytosol] + Phosphate [cytosol] + Putrescine [cytosol]
   Genes: H312_03010-t26_1-p1

13. D-xylose transport in via proton symport (XYLt2)
   H+ [extracellular space] + D-Xylose [extracellular space] => H+ [cytosol] + D-Xylose [cytosol]
   Genes: H312_02578-t26_1-p1

14. Na+/K+ Exchanging ATPase (NaKt_1), EC 3.6.3.9
   ATP [cytosol] + H2O [cytosol] + Potassium [extracellular space] + Sodium [cytosol] => ADP [cytosol] + H+ [cytosol] + Potassium [cytosol] + Sodium [extracellular space] + Phosphate [cytosol]
   Genes: H312_02498-t26_1-p1

15. Arsenobetaine transport in via ABC system (ARSENBabc)
   ARSENOBETAINE C5H11AsO2 [extracellular space] + ATP [cytosol] + H2O [cytosol] => ADP [cytosol] + ARSENOBETAINE C5H11AsO2 [cytosol] + H+ [cytosol] + Phosphate [cytosol]
   Genes: H312_01513-t26_1-p1

16. Calcium efflux  via ABC system (CA2abc1), EC 3.6.3.8
   ATP [cytosol] + Calcium [cytosol] + H2O [cytosol] => ADP [cytosol] + Calcium [extracellular space] + H+ [cytosol] + Phosphate [cytosol]
   Genes: H312_01347-t26_1-p1

17. Gamma butyrobetaine transport in via ABC system (GBBTNabc)
   ATP [cytosol] + Gamma-butyrobetaine [extracellular space] + H2O [cytosol] => ADP [cytosol] + Gamma-butyrobetaine [cytosol] + H+ [cytosol] + Phosphate [cytosol]
   Genes: H312_01513-t26_1-p1

18. Choline transport via ABC system (CHLabc)
   ATP [cytosol] + Choline [extracellular space] + H2O [cytosol] => ADP [cytosol] + Choline [cytosol] + H+ [cytosol] + Phosphate [cytosol]
   Genes: H312_01513-t26_1-p1

19. Cobalt transport via ABC system (COabc)
   ATP [cytosol] + Co2+ [extracellular space] + H2O [cytosol] => ADP [cytosol] + Co2+ [cytosol] + H+ [cytosol] + Phosphate [cytosol]
   Genes: H312_00257-t26_1-p1 or H312_03637-t26_1-p1

20. Maltose transport via ABC system (MALTabc), EC 3.6.3.19
   ATP [cytosol] + H2O [cytosol] + Maltose [extracellular space] => ADP [cytosol] + H+ [cytosol] + Maltose [cytosol] + Phosphate [cytosol]
   Genes: H312_01042-t26_1-p1

21. L-proline transport via ABC system (PROabc)
   ATP [cytosol] + H2O [cytosol] + L-Proline [extracellular space] => ADP [cytosol] + H+ [cytosol] + Phosphate [cytosol] + L-Proline [cytosol]
   Genes: H312_01513-t26_1-p1

22. D-ribose transport via ABC system (RIBabc), EC 3.6.3.17
   ATP [cytosol] + H2O [cytosol] + D-Ribose [extracellular space] => ADP [cytosol] + H+ [cytosol] + Phosphate [cytosol] + D-Ribose [cytosol]
   Genes: H312_01081-t26_1-p1

23. Zinc transport via ABC system (ZNabc), EC 3.6.3.5
   ATP [cytosol] + H2O [cytosol] + Zinc [extracellular space] => ADP [cytosol] + H+ [cytosol] + Phosphate [cytosol] + Zinc [cytosol]
   Genes: H312_00257-t26_1-p1 or H312_00729-t26_1-p1 or H312_00831-t26_1-p1 or H312_01825-t26_1-p1

24. Iron  III  dicitrate transport via ABC system (FEDCabc)
   ATP [cytosol] + 2 Citrate [extracellular space] + Iron (Fe3+) [extracellular space] + H2O [cytosol] => ADP [cytosol] + 2 Citrate [cytosol] + Iron (Fe3+) [cytosol] + H+ [cytosol] + Phosphate [cytosol]
   Genes: H312_00831-t26_1-p1 or H312_01042-t26_1-p1 or H312_01825-t26_1-p1

25. L-glutamine transport via ABC system (GLNabc), EC 3.6.3.21
   ATP [cytosol] + L-Glutamine [extracellular space] + H2O [cytosol] => ADP [cytosol] + L-Glutamine [cytosol] + H+ [cytosol] + Phosphate [cytosol]
   Genes: H312_00257-t26_1-p1

26. Ecotine transport in via ABC system (ECTOINEabc)
   ATP [cytosol] + Ectoine [extracellular space] + H2O [cytosol] => ADP [cytosol] + Ectoine [cytosol] + H+ [cytosol] + Phosphate [cytosol]
   Genes: H312_01513-t26_1-p1

27. Iron (II) transport via ABC system (FE2abc)
   ATP [cytosol] + Fe2+ [extracellular space] + H2O [cytosol] => ADP [cytosol] + Fe2+ [cytosol] + H+ [cytosol] + Phosphate [cytosol]
   Genes: H312_00879-t26_1-p1 or H312_02181-t26_1-p1

28. L-glutamate transport via ABC system (GLUabc), EC 3.6.3.21
   ATP [cytosol] + L-Glutamate [extracellular space] + H2O [cytosol] => ADP [cytosol] + L-Glutamate [cytosol] + H+ [cytosol] + Phosphate [cytosol]
   Genes: H312_00257-t26_1-p1

29. Glycine betaine transport via ABC system (GLYBabc)
   ATP [cytosol] + Glycine betaine [extracellular space] + H2O [cytosol] => ADP [cytosol] + Glycine betaine [cytosol] + H+ [cytosol] + Phosphate [cytosol]
   Genes: H312_01513-t26_1-p1

30. Sn-Glycerol 3-phosphate transport via ABC system (GLYC3Pabc), EC 3.6.3.20
   ATP [cytosol] + Glycerol 3-phosphate [extracellular space] + H2O [cytosol] => ADP [cytosol] + Glycerol 3-phosphate [cytosol] + H+ [cytosol] + Phosphate [cytosol]
   Genes: H312_01042-t26_1-p1

31. L-methionine transport via ABC system (METabc)
   ATP [cytosol] + H2O [cytosol] + L-Methionine [extracellular space] => ADP [cytosol] + H+ [cytosol] + L-Methionine [cytosol] + Phosphate [cytosol]
   Genes: H312_00257-t26_1-p1 or H312_01042-t26_1-p1

32. Magnesium transport via ABC system (MG2abc), EC 3.6.3.2
   ATP [cytosol] + H2O [cytosol] + Magnesium [extracellular space] => ADP [cytosol] + H+ [cytosol] + Magnesium [cytosol] + Phosphate [cytosol]
   Genes: H312_02498-t26_1-p1

33. Manganese transport via ABC system (MNabc), EC 3.6.3.35
   ATP [cytosol] + H2O [cytosol] + Manganese [extracellular space] => ADP [cytosol] + H+ [cytosol] + Manganese [cytosol] + Phosphate [cytosol]
   Genes: H312_00257-t26_1-p1 or H312_00729-t26_1-p1 or H312_00831-t26_1-p1

34. H+-exporting ATPase (ATPS1), EC 3.6.3.6
   ATP [cytosol] + H2O [cytosol] + H+ [cytosol] => ADP [cytosol] + 2 H+ [extracellular space] + Phosphate [cytosol]
   Genes: H312_03044-t26_1-p1

35. Choline sulfate transport in via ABC system (CHOLSabc_1)
   ATP [cytosol] + Choline sulfate [extracellular space] + H2O [cytosol] => ADP [cytosol] + Choline sulfate [cytosol] + H+ [cytosol] + Phosphate [cytosol]
   Genes: H312_01513-t26_1-p1

36. L methionine R oxide transport via ABC system (METSRabc)
   ATP [cytosol] + H2O [cytosol] + L methionine R oxide [extracellular space] => ADP [cytosol] + H+ [cytosol] + L methionine R oxide [cytosol] + Phosphate [cytosol]
   Genes: H312_00257-t26_1-p1 or H312_01042-t26_1-p1

37. L methionine S oxide transport via ABC system (METSabc)
   ATP [cytosol] + H2O [cytosol] + L Methionine S oxide [extracellular space] => ADP [cytosol] + H+ [cytosol] + L Methionine S oxide [cytosol] + Phosphate [cytosol]
   Genes: H312_00257-t26_1-p1 or H312_01042-t26_1-p1

38. L aspartate reversible transport via proton symport (ASPt2r)
   L-Aspartate [extracellular space] + H+ [extracellular space] => L-Aspartate [cytosol] + H+ [cytosol]

39. Heme transport via ABC system (HEMEti), EC 3.6.3.41
   ATP [cytosol] + H2O [cytosol] + Protoheme C34H30FeN4O4 [extracellular space] => ADP [cytosol] + H+ [cytosol] + Protoheme C34H30FeN4O4 [cytosol] + Phosphate [cytosol]

40. Nickel transport via ABC system (NIabc), EC 3.6.3.24
   ATP [cytosol] + H2O [cytosol] + Nickel [extracellular space] => ADP [cytosol] + H+ [cytosol] + Nickel [cytosol] + Phosphate [cytosol]

41. Pyrophosphate energized proton pump (PPA_1), EC 3.6.1.1
   H2O [cytosol] + Diphosphate [cytosol] => H+ [extracellular space] + 2 Phosphate [cytosol]

42. ATP synthase three protons for one ATP (ATPS3r)
   ADP [cytosol] + 3 H+ [extracellular space] + Phosphate [cytosol] => ATP [cytosol] + H2O [cytosol] + 2 H+ [cytosol]

43. Manganese transport in via proton symport (MNt2)
   H+ [extracellular space] + Manganese [extracellular space] => H+ [cytosol] + Manganese [cytosol]

44. Maltotriose transport via ABC system (MALTTRabc), EC 3.6.3
   ATP [cytosol] + H2O [cytosol] + Maltotriose [extracellular space] => ADP [cytosol] + H+ [cytosol] + Maltotriose [cytosol] + Phosphate [cytosol]

45. Molybdate transport via ABC system (MOBDabc), EC 3.6.3.29
   ATP [cytosol] + H2O [cytosol] + Molybdate [extracellular space] => ADP [cytosol] + H+ [cytosol] + Molybdate [cytosol] + Phosphate [cytosol]

46. Taurine transport via ABC system (TAURabc), EC 3.6.3.36
   ATP [cytosol] + H2O [cytosol] + Taurine C2H7NO3S [extracellular space] => ADP [cytosol] + H+ [cytosol] + Phosphate [cytosol] + Taurine C2H7NO3S [cytosol]

47. L-arabinose transport via proton symport (ARBt2r)
   L-Arabinose [extracellular space] + H+ [extracellular space] => L-Arabinose [cytosol] + H+ [cytosol]

48. L-histidine transport via ABC system (HISabc), EC 3.6.3.21
   ATP [cytosol] + H2O [cytosol] + L-Histidine [extracellular space] => ADP [cytosol] + H+ [cytosol] + L-Histidine [cytosol] + Phosphate [cytosol]

49. L-aspartate transport via ABC system (ASPabc), EC 3.6.3.21
   L-Aspartate [extracellular space] + ATP [cytosol] + H2O [cytosol] => ADP [cytosol] + L-Aspartate [cytosol] + H+ [cytosol] + Phosphate [cytosol]

50. Maltohexaose transport via ABC system (MALTHXabc)
   ATP [cytosol] + H2O [cytosol] + Maltohexaose [extracellular space] => ADP [cytosol] + H+ [cytosol] + Maltohexaose [cytosol] + Phosphate [cytosol]

51. Phosphatidylglycerol transport via ABC system (n-C14:1, periplasm) (PG141abcppc)
   ATP [cytosol] + H2O [cytosol] + Phosphatidylglycerol (ditetradec-7-enoyl, n-C14:1) [cytosol] => ADP [cytosol] + H+ [cytosol] + Phosphatidylglycerol (ditetradec-7-enoyl, n-C14:1) [extracellular space] + Phosphate [cytosol]
   Genes: H312_01222-t26_1-p1 or H312_02325-t26_1-p1 or H312_02326-t26_1-p1

52. Phosphatidylglycerol transport via ABC system (n-C18:0, periplasm) (PG180abcppc)
   ATP [cytosol] + H2O [cytosol] + Phosphatidylglycerol (dioctadecanoyl, n-C18:0) [cytosol] => ADP [cytosol] + H+ [cytosol] + Phosphatidylglycerol (dioctadecanoyl, n-C18:0) [extracellular space] + Phosphate [cytosol]
   Genes: H312_01222-t26_1-p1 or H312_02325-t26_1-p1 or H312_02326-t26_1-p1

53. Copper (Cu +1) ABC transporter (periplasm) (CU1abcppc)
   ATP [cytosol] + Cu+ [cytosol] + H2O [cytosol] => ADP [cytosol] + Cu+ [extracellular space] + H+ [cytosol] + Phosphate [cytosol]
   Genes: H312_01775-t26_1-p1

54. Phosphatidylglycerophosphate transport via ABC system (n-C14:0, periplasm) (PGP140abcppc)
   ATP [cytosol] + H2O [cytosol] + Phosphatidylglycerophosphate (ditetradecanoyl, n-C14:0) [cytosol] => ADP [cytosol] + H+ [cytosol] + Phosphatidylglycerophosphate (ditetradecanoyl, n-C14:0) [extracellular space] + Phosphate [cytosol]
   Genes: H312_01222-t26_1-p1 or H312_02325-t26_1-p1 or H312_02326-t26_1-p1

55. Arabinose modified core oligosaccharide lipid A transport via ABC system (periplasm to extracellular) (ACOLIPAabctexc)
   4-Amino-4-deoxy-L-arabinose modified core oligosaccharide lipid A [extracellular space] + ATP [cytosol] + H2O [cytosol] => 4-Amino-4-deoxy-L-arabinose modified core oligosaccharide lipid A [cytosol] + ADP [cytosol] + H+ [cytosol] + Phosphate [cytosol]
   Genes: H312_00831-t26_1-p1 or H312_03010-t26_1-p1 or H312_03637-t26_1-p1

56. Fatty-acid-CoA ligase (decanoate transport via vectoral Co-A coupling) (FACOAL100t2ppc)
   ATP [cytosol] + CoA [cytosol] + Decanoate (n-C10:0) [extracellular space] + H+ [extracellular space] => AMP [cytosol] + Decanoyl-CoA (n-C10:0CoA) [cytosol] + H+ [cytosol] + Diphosphate [cytosol]
   Genes: H312_00230-t26_1-p1 or H312_00407-t26_1-p1

57. Fatty-acid-CoA ligase (hexadecenoate transport via vectoral Co-A coupling) (FACOAL161t2ppc)
   ATP [cytosol] + CoA [cytosol] + H+ [extracellular space] + Hexadecenoate (n-C16:1) [extracellular space] => AMP [cytosol] + H+ [cytosol] + Hexadecenoyl-CoA (n-C16:1CoA) [cytosol] + Diphosphate [cytosol]
   Genes: H312_00230-t26_1-p1 or H312_00407-t26_1-p1

58. Fatty-acid-CoA ligase (octadecanoate transport via vectoral Co-A coupling) (FACOAL180t2ppc)
   ATP [cytosol] + CoA [cytosol] + H+ [extracellular space] + Octadecanoate (n-C18:0) [extracellular space] => AMP [cytosol] + H+ [cytosol] + Diphosphate [cytosol] + Stearoyl-CoA (n-C18:0CoA) [cytosol]
   Genes: H312_00230-t26_1-p1 or H312_00407-t26_1-p1

59. Enterobacterial common antigen (x4) core oligosaccharide lipid A transport via ABC system (periplasm to extracellular) (ECA4COLIPAabctexc)
   ATP [cytosol] + (enterobacterial common antigen)x4 core oligosaccharide lipid A [extracellular space] + H2O [cytosol] => ADP [cytosol] + (enterobacterial common antigen)x4 core oligosaccharide lipid A [cytosol] + H+ [cytosol] + Phosphate [cytosol]
   Genes: H312_00831-t26_1-p1 or H312_03010-t26_1-p1 or H312_03637-t26_1-p1

60. Chromate transport via ABC system (periplasm) (CRO4abcppc)
   ATP [cytosol] + Chromate [extracellular space] + H2O [cytosol] => ADP [cytosol] + Chromate [cytosol] + H+ [cytosol] + Phosphate [cytosol]
   Genes: H312_00729-t26_1-p1

61. Fatty-acid--CoA ligase (isobutanoate transport via vectoral Co-A coupling) (FACOAL40It2ppc)
   ATP [cytosol] + CoA [cytosol] + H+ [extracellular space] + Isobutyrate [extracellular space] => AMP [cytosol] + H+ [cytosol] + Isobutyryl-CoA [cytosol] + Diphosphate [cytosol]
   Genes: H312_00407-t26_1-p1

62. Iron (III) transport via ABC system (GTP) (periplasm) (FE3Gabcppc)
   Iron (Fe3+) [extracellular space] + GTP [cytosol] + H2O [cytosol] => Iron (Fe3+) [cytosol] + GDP [cytosol] + H+ [cytosol] + Phosphate [cytosol]
   Genes: H312_00950-t26_1-p1

63. Fatty-acid-CoA ligase (dodecanoate transport via vectoral Co-A coupling) (FACOAL120t2ppc)
   ATP [cytosol] + CoA [cytosol] + Dodecanoate (n-C12:0) [extracellular space] + H+ [extracellular space] => AMP [cytosol] + Dodecanoyl-CoA (n-C12:0CoA) [cytosol] + H+ [cytosol] + Diphosphate [cytosol]
   Genes: H312_00230-t26_1-p1 or H312_00407-t26_1-p1

64. Phosphatidate transport via ABC system (n-C14:1, periplasm) (PA141abcppc)
   ATP [cytosol] + H2O [cytosol] + 1,2-ditetradec-7-enoyl-sn-glycerol 3-phosphate [cytosol] => ADP [cytosol] + H+ [cytosol] + 1,2-ditetradec-7-enoyl-sn-glycerol 3-phosphate [extracellular space] + Phosphate [cytosol]
   Genes: H312_01222-t26_1-p1 or H312_02325-t26_1-p1 or H312_02326-t26_1-p1

65. Fatty-acid-CoA ligase (octanoate transport via vectoral Co-A coupling) (FACOAL80t2ppc)
   ATP [cytosol] + CoA [cytosol] + H+ [extracellular space] + Octanoate (n-C8:0) [extracellular space] => AMP [cytosol] + H+ [cytosol] + Octanoyl-CoA (n-C8:0CoA) [cytosol] + Diphosphate [cytosol]
   Genes: H312_00230-t26_1-p1 or H312_00407-t26_1-p1

66. Geobacter metallireucens modelified lipid A transport via ABC system (periplasm) (GM1LIPAabcppc)
   ATP [cytosol] + H2O [cytosol] + Heptosyl-glucosyl-heptosyl-heptosyl-kdo2-lipidA [cytosol] => ADP [cytosol] + H+ [cytosol] + Heptosyl-glucosyl-heptosyl-heptosyl-kdo2-lipidA [extracellular space] + Phosphate [cytosol]
   Genes: H312_01222-t26_1-p1

67. Geobacter metallireucens modelified lipid A transport via ABC system (periplasm) (GM2LIPAabcppc)
   ATP [cytosol] + H2O [cytosol] + Heptosyl-glucosyl-heptosyl-heptosyl-kdo2-lipidA (glucosediamine) [cytosol] => ADP [cytosol] + H+ [cytosol] + Heptosyl-glucosyl-heptosyl-heptosyl-kdo2-lipidA (glucosediamine) [extracellular space] + Phosphate [cytosol]
   Genes: H312_01222-t26_1-p1

68. Phosphatidylethanolamine transport via ABC system (n-C16:0, periplasm) (PE160abcppc)
   ATP [cytosol] + H2O [cytosol] + Phosphatidylethanolamine (dihexadecanoyl, n-C16:0) [cytosol] => ADP [cytosol] + H+ [cytosol] + Phosphatidylethanolamine (dihexadecanoyl, n-C16:0) [extracellular space] + Phosphate [cytosol]
   Genes: H312_01222-t26_1-p1 or H312_02325-t26_1-p1 or H312_02326-t26_1-p1

69. Phosphatidylethanolamine transport via ABC system (n-C16:1, periplasm) (PE161abcppc)
   ATP [cytosol] + H2O [cytosol] + Phosphatidylethanolamine (dihexadec-9enoyl, n-C16:1) [cytosol] => ADP [cytosol] + H+ [cytosol] + Phosphatidylethanolamine (dihexadec-9enoyl, n-C16:1) [extracellular space] + Phosphate [cytosol]
   Genes: H312_01222-t26_1-p1 or H312_02325-t26_1-p1 or H312_02326-t26_1-p1

70. O16 antigen (x4) core oligosaccharide lipid A transport via ABC system (periplasm to extracellular) (O16A4COLIPAabctexc)
   ATP [cytosol] + H2O [cytosol] + (O16 antigen)x4 core oligosaccharide lipid A [extracellular space] => ADP [cytosol] + H+ [cytosol] + (O16 antigen)x4 core oligosaccharide lipid A [cytosol] + Phosphate [cytosol]
   Genes: H312_00831-t26_1-p1 or H312_03010-t26_1-p1 or H312_03637-t26_1-p1

71. Phosphatidylglycerol transport via ABC system (n-C12:0, periplasm) (PG120abcppc)
   ATP [cytosol] + H2O [cytosol] + Phosphatidylglycerol (didodecanoyl, n-C12:0) [cytosol] => ADP [cytosol] + H+ [cytosol] + Phosphatidylglycerol (didodecanoyl, n-C12:0) [extracellular space] + Phosphate [cytosol]
   Genes: H312_01222-t26_1-p1 or H312_02325-t26_1-p1 or H312_02326-t26_1-p1

72. Phosphatidylglycerol transport via ABC system (n-C14:0, periplasm) (PG140abcppc)
   ATP [cytosol] + H2O [cytosol] + Phosphatidylglycerol (ditetradecanoyl, n-C14:0) [cytosol] => ADP [cytosol] + H+ [cytosol] + Phosphatidylglycerol (ditetradecanoyl, n-C14:0) [extracellular space] + Phosphate [cytosol]
   Genes: H312_01222-t26_1-p1 or H312_02325-t26_1-p1 or H312_02326-t26_1-p1

73. Phosphatidylglycerol transport via ABC system (n-C18:1, periplasm) (PG181abcppc)
   ATP [cytosol] + H2O [cytosol] + Phosphatidylglycerol (dioctadec-11-enoyl, n-C18:1) [cytosol] => ADP [cytosol] + H+ [cytosol] + Phosphatidylglycerol (dioctadec-11-enoyl, n-C18:1) [extracellular space] + Phosphate [cytosol]
   Genes: H312_01222-t26_1-p1 or H312_02325-t26_1-p1 or H312_02326-t26_1-p1

74. Phosphatidylglycerophosphate transport via ABC system (n-C16:1, periplasm) (PGP161abcppc)
   ATP [cytosol] + H2O [cytosol] + Phosphatidylglycerophosphate (dihexadec-9-enoyl, n-C16:1) [cytosol] => ADP [cytosol] + H+ [cytosol] + Phosphatidylglycerophosphate (dihexadec-9-enoyl, n-C16:1) [extracellular space] + Phosphate [cytosol]
   Genes: H312_01222-t26_1-p1 or H312_02325-t26_1-p1 or H312_02326-t26_1-p1

75. Phosphatidylglycerophosphate transport via ABC system (n-C18:0, periplasm) (PGP180abcppc)
   ATP [cytosol] + H2O [cytosol] + Phosphatidylglycerophosphate (dioctadecanoyl, n-C18:0) [cytosol] => ADP [cytosol] + H+ [cytosol] + Phosphatidylglycerophosphate (dioctadecanoyl, n-C18:0) [extracellular space] + Phosphate [cytosol]
   Genes: H312_01222-t26_1-p1 or H312_02325-t26_1-p1 or H312_02326-t26_1-p1

76. Phosphoethanolamine lipid A transport via ABC system (periplasm to extracellular) (ENLIPAabctexc)
   ATP [cytosol] + Phosphoethanolamine KDO(2)-lipid (A) [extracellular space] + H2O [cytosol] => ADP [cytosol] + Phosphoethanolamine KDO(2)-lipid (A) [cytosol] + H+ [cytosol] + Phosphate [cytosol]
   Genes: H312_00831-t26_1-p1 or H312_03010-t26_1-p1 or H312_03637-t26_1-p1

77. Phosphatidate transport via ABC system (n-C16:1, periplasm) (PA161abcppc)
   ATP [cytosol] + H2O [cytosol] + 1,2-dihexadec-9-enoyl-sn-glycerol 3-phosphate [cytosol] => ADP [cytosol] + H+ [cytosol] + 1,2-dihexadec-9-enoyl-sn-glycerol 3-phosphate [extracellular space] + Phosphate [cytosol]
   Genes: H312_01222-t26_1-p1 or H312_02325-t26_1-p1 or H312_02326-t26_1-p1

78. Sulfite transport via ABC system (periplasm) (SO3abcppc)
   ATP [cytosol] + H2O [cytosol] + Sulfite [extracellular space] => ADP [cytosol] + H+ [cytosol] + Phosphate [cytosol] + Sulfite [cytosol]
   Genes: H312_00729-t26_1-p1

79. Fatty-acid-CoA ligase (tetradecanoate transport via vectoral Co-A coupling) (FACOAL140t2ppc)
   ATP [cytosol] + CoA [cytosol] + H+ [extracellular space] + Tetradecanoate (n-C14:0) [extracellular space] => AMP [cytosol] + H+ [cytosol] + Diphosphate [cytosol] + Tetradecanoyl-CoA (n-C14:0CoA) [cytosol]
   Genes: H312_00230-t26_1-p1 or H312_00407-t26_1-p1

80. Phosphatidylethanolamine transport via ABC system (n-C14:1, periplasm) (PE141abcppc)
   ATP [cytosol] + H2O [cytosol] + Phosphatidylethanolamine (ditetradec-7-enoyl, n-C14:1) [cytosol] => ADP [cytosol] + H+ [cytosol] + Phosphatidylethanolamine (ditetradec-7-enoyl, n-C14:1) [extracellular space] + Phosphate [cytosol]
   Genes: H312_01222-t26_1-p1 or H312_02325-t26_1-p1 or H312_02326-t26_1-p1

81. Fatty-acid-CoA ligase (tetradecenoate transport via vectoral Co-A coupling) (FACOAL141t2ppc)
   ATP [cytosol] + CoA [cytosol] + H+ [extracellular space] + Tetradecenoate (n-C14:1) [extracellular space] => AMP [cytosol] + H+ [cytosol] + Diphosphate [cytosol] + Tetradecenoyl-CoA (n-C14:1CoA) [cytosol]
   Genes: H312_00230-t26_1-p1 or H312_00407-t26_1-p1

82. Fatty-acid-CoA ligase (hexadecanoate transport via vectoral Co-A coupling) (FACOAL160t2ppc)
   ATP [cytosol] + CoA [cytosol] + H+ [extracellular space] + Hexadecanoate (n-C16:0) [extracellular space] => AMP [cytosol] + H+ [cytosol] + Palmitoyl-CoA (n-C16:0CoA) [cytosol] + Diphosphate [cytosol]
   Genes: H312_00230-t26_1-p1 or H312_00407-t26_1-p1

83. Fatty-acid-CoA ligase (octadecenoate transport via vectoral Co-A coupling) (FACOAL181t2ppc)
   ATP [cytosol] + CoA [cytosol] + H+ [extracellular space] + Octadecenoate (n-C18:1) [extracellular space] => AMP [cytosol] + H+ [cytosol] + Octadecenoyl-CoA (n-C18:1CoA) [cytosol] + Diphosphate [cytosol]
   Genes: H312_00230-t26_1-p1 or H312_00407-t26_1-p1

84. Phosphatidylglycerol transport via ABC system (n-C16:1, periplasm) (PG161abcppc)
   ATP [cytosol] + H2O [cytosol] + Phosphatidylglycerol (dihexadec-9-enoyl, n-C16:1) [cytosol] => ADP [cytosol] + H+ [cytosol] + Phosphatidylglycerol (dihexadec-9-enoyl, n-C16:1) [extracellular space] + Phosphate [cytosol]
   Genes: H312_01222-t26_1-p1 or H312_02325-t26_1-p1 or H312_02326-t26_1-p1

85. Fatty-acid-CoA ligase (hexanoate transport via vectoral Co-A coupling) (FACOAL60t2ppc)
   ATP [cytosol] + CoA [cytosol] + H+ [extracellular space] + Hexanoate (n-C6:0) [extracellular space] => AMP [cytosol] + H+ [cytosol] + Hexanoyl-CoA (n-C6:0CoA) [cytosol] + Diphosphate [cytosol]
   Genes: H312_00230-t26_1-p1 or H312_00407-t26_1-p1

86. Phosphatidylglycerophosphate transport via ABC system (n-C16:0, periplasm) (PGP160abcppc)
   ATP [cytosol] + H2O [cytosol] + Phosphatidylglycerophosphate (dihexadecanoyl, n-C16:0) [cytosol] => ADP [cytosol] + H+ [cytosol] + Phosphatidylglycerophosphate (dihexadecanoyl, n-C16:0) [extracellular space] + Phosphate [cytosol]
   Genes: H312_01222-t26_1-p1 or H312_02325-t26_1-p1 or H312_02326-t26_1-p1

87. Phosphatidylglycerophosphate transport via ABC system (n-C18:1, periplasm) (PGP181abcppc)
   ATP [cytosol] + H2O [cytosol] + Phosphatidylglycerophosphate (dioctadec-11-enoyl, n-C18:1) [cytosol] => ADP [cytosol] + H+ [cytosol] + Phosphatidylglycerophosphate (dioctadec-11-enoyl, n-C18:1) [extracellular space] + Phosphate [cytosol]
   Genes: H312_01222-t26_1-p1 or H312_02325-t26_1-p1 or H312_02326-t26_1-p1

88. Fatty-acid--CoA ligase (butanoate transport via vectoral Co-A coupling) (FACOAL40t2ppc)
   ATP [cytosol] + Butyrate (n-C4:0) [extracellular space] + CoA [cytosol] + H+ [extracellular space] => AMP [cytosol] + Butanoyl-CoA [cytosol] + H+ [cytosol] + Diphosphate [cytosol]
   Genes: H312_00407-t26_1-p1

89. Fatty-acid--CoA ligase (isovalerate transport via vectoral Co-A coupling) (FACOAL50It2ppc)
   3-Methylbutanoic acid [extracellular space] + ATP [cytosol] + CoA [cytosol] + H+ [extracellular space] => AMP [cytosol] + H+ [cytosol] + Isovaleryl-CoA [cytosol] + Diphosphate [cytosol]
   Genes: H312_00407-t26_1-p1

90. Isethionate transport via ABC system (periplasm) (ISETACabcppc)
   ATP [cytosol] + H2O [cytosol] + Isethionic acid [extracellular space] => ADP [cytosol] + H+ [cytosol] + Isethionic acid [cytosol] + Phosphate [cytosol]
   Genes: H312_02586-t26_1-p1

91. Fatty-acid--CoA ligase (pentanoate / valerate transport via vectoral Co-A coupling) (FACOAL50t2ppc)
   ATP [cytosol] + CoA [cytosol] + H+ [extracellular space] + Pentanoate [extracellular space] => AMP [cytosol] + H+ [cytosol] + Diphosphate [cytosol] + Pentanoyl-CoA [cytosol]
   Genes: H312_00407-t26_1-p1

92. Phosphatidate transport via ABC system (n-C14:0, periplasm) (PA140abcppc)
   ATP [cytosol] + H2O [cytosol] + 1,2-ditetradecanoyl-sn-glycerol 3-phosphate [cytosol] => ADP [cytosol] + H+ [cytosol] + 1,2-ditetradecanoyl-sn-glycerol 3-phosphate [extracellular space] + Phosphate [cytosol]
   Genes: H312_01222-t26_1-p1 or H312_02325-t26_1-p1 or H312_02326-t26_1-p1

93. Butanesulfonate transport via ABC system (periplasm) (BUTSO3abcppc)
   ATP [cytosol] + Butanesulfonate [extracellular space] + H2O [cytosol] => ADP [cytosol] + Butanesulfonate [cytosol] + H+ [cytosol] + Phosphate [cytosol]
   Genes: H312_02586-t26_1-p1

94. Phosphatidate transport via ABC system (n-C16:0, periplasm) (PA160abcppc)
   ATP [cytosol] + H2O [cytosol] + 1,2-dihexadecanoyl-sn-glycerol 3-phosphate [cytosol] => ADP [cytosol] + H+ [cytosol] + 1,2-dihexadecanoyl-sn-glycerol 3-phosphate [extracellular space] + Phosphate [cytosol]
   Genes: H312_01222-t26_1-p1 or H312_02325-t26_1-p1 or H312_02326-t26_1-p1

95. Phosphatidylethanolamine transport via ABC system (n-C14:0, periplasm) (PE140abcppc)
   ATP [cytosol] + H2O [cytosol] + Phosphatidylethanolamine (ditetradecanoyl, n-C14:0) [cytosol] => ADP [cytosol] + H+ [cytosol] + Phosphatidylethanolamine (ditetradecanoyl, n-C14:0) [extracellular space] + Phosphate [cytosol]
   Genes: H312_01222-t26_1-p1 or H312_02325-t26_1-p1 or H312_02326-t26_1-p1

96. Tungstate transport via ABC system (periplasm) (TUNGSabcppc)
   ATP [cytosol] + H2O [cytosol] + Tungstate [extracellular space] => ADP [cytosol] + H+ [cytosol] + Phosphate [cytosol] + Tungstate [cytosol]
   Genes: H312_00729-t26_1-p1

97. 1,4-alpha-D-glucan transport via ABC system (periplasm) (14GLUCANabcppc)
   1,4-alpha-D-glucan [extracellular space] + ATP [cytosol] + H2O [cytosol] => 1,4-alpha-D-glucan [cytosol] + ADP [cytosol] + H+ [cytosol] + Phosphate [cytosol]
   Genes: H312_01042-t26_1-p1

98. Phosphatidylglycerol transport via ABC system (n-C16:0, periplasm) (PG160abcppc)
   ATP [cytosol] + H2O [cytosol] + Phosphatidylglycerol (dihexadecanoyl, n-C16:0) [cytosol] => ADP [cytosol] + H+ [cytosol] + Phosphatidylglycerol (dihexadecanoyl, n-C16:0) [extracellular space] + Phosphate [cytosol]
   Genes: H312_01222-t26_1-p1 or H312_02325-t26_1-p1 or H312_02326-t26_1-p1

99. Phosphatidylglycerophosphate transport via ABC system (n-C12:0, periplasm) (PGP120abcppc)
   ATP [cytosol] + H2O [cytosol] + Phosphatidylglycerophosphate (didodecanoyl, n-C12:0) [cytosol] => ADP [cytosol] + H+ [cytosol] + Phosphatidylglycerophosphate (didodecanoyl, n-C12:0) [extracellular space] + Phosphate [cytosol]
   Genes: H312_01222-t26_1-p1 or H312_02325-t26_1-p1 or H312_02326-t26_1-p1

100. Phosphatidylglycerophosphate transport via ABC system (n-C14:1, periplasm) (PGP141abcppc)
   ATP [cytosol] + H2O [cytosol] + Phosphatidylglycerophosphate (ditetradec-7-enoyl, n-C14:1) [cytosol] => ADP [cytosol] + H+ [cytosol] + Phosphatidylglycerophosphate (ditetradec-7-enoyl, n-C14:1) [extracellular space] + Phosphate [cytosol]
   Genes: H312_01222-t26_1-p1 or H312_02325-t26_1-p1 or H312_02326-t26_1-p1

101. Core oligosaccharide lipid A diphosphate transport via ABC system (periplasm to extracellular) (COLIPAPabctexc)
   ATP [cytosol] + Core oligosaccharide lipid A diphosphate [extracellular space] + H2O [cytosol] => ADP [cytosol] + Core oligosaccharide lipid A diphosphate [cytosol] + H+ [cytosol] + Phosphate [cytosol]
   Genes: H312_00831-t26_1-p1 or H312_03010-t26_1-p1 or H312_03637-t26_1-p1

102. Phosphatidate transport via ABC system (n-C12:0, periplasm) (PA120abcppc)
   ATP [cytosol] + H2O [cytosol] + 1,2-didodecanoyl-sn-glycerol 3-phosphate [cytosol] => ADP [cytosol] + H+ [cytosol] + 1,2-didodecanoyl-sn-glycerol 3-phosphate [extracellular space] + Phosphate [cytosol]
   Genes: H312_01222-t26_1-p1 or H312_02325-t26_1-p1 or H312_02326-t26_1-p1

103. Phosphatidate transport via ABC system (n-C18:0, periplasm) (PA180abcppc)
   ATP [cytosol] + H2O [cytosol] + 1,2-dioctadecanoyl-sn-glycerol 3-phosphate [cytosol] => ADP [cytosol] + H+ [cytosol] + 1,2-dioctadecanoyl-sn-glycerol 3-phosphate [extracellular space] + Phosphate [cytosol]
   Genes: H312_01222-t26_1-p1 or H312_02325-t26_1-p1 or H312_02326-t26_1-p1

104. Phosphatidate transport via ABC system (n-C18:1, periplasm) (PA181abcppc)
   ATP [cytosol] + H2O [cytosol] + 1,2-dioctadec-11-enoyl-sn-glycerol 3-phosphate [cytosol] => ADP [cytosol] + H+ [cytosol] + 1,2-dioctadec-11-enoyl-sn-glycerol 3-phosphate [extracellular space] + Phosphate [cytosol]
   Genes: H312_01222-t26_1-p1 or H312_02325-t26_1-p1 or H312_02326-t26_1-p1

105. Phosphatidylethanolamine transport via ABC system (n-C12:0, periplasm) (PE120abcppc)
   ATP [cytosol] + H2O [cytosol] + Phosphatidylethanolamine (didodecanoyl, n-C12:0) [cytosol] => ADP [cytosol] + H+ [cytosol] + Phosphatidylethanolamine (didodecanoyl, n-C12:0) [extracellular space] + Phosphate [cytosol]
   Genes: H312_01222-t26_1-p1 or H312_02325-t26_1-p1 or H312_02326-t26_1-p1

106. Phosphatidylethanolamine transport via ABC system (n-C18:0, periplasm) (PE180abcppc)
   ATP [cytosol] + H2O [cytosol] + Phosphatidylethanolamine (dioctadecanoyl, n-C18:0) [cytosol] => ADP [cytosol] + H+ [cytosol] + Phosphatidylethanolamine (dioctadecanoyl, n-C18:0) [extracellular space] + Phosphate [cytosol]
   Genes: H312_01222-t26_1-p1 or H312_02325-t26_1-p1 or H312_02326-t26_1-p1

107. Phosphatidylethanolamine transport via ABC system (n-C18:1, periplasm) (PE181abcppc)
   ATP [cytosol] + H2O [cytosol] + Phosphatidylethanolamine (dioctadec-11-enoyl, n-C18:1) [cytosol] => ADP [cytosol] + H+ [cytosol] + Phosphatidylethanolamine (dioctadec-11-enoyl, n-C18:1) [extracellular space] + Phosphate [cytosol]
   Genes: H312_01222-t26_1-p1 or H312_02325-t26_1-p1 or H312_02326-t26_1-p1

108. Protein_t
   protein [cytosol] => protein [extracellular]

109. Copper export via ATPase (Cut1), EC 3.6.3.4
   ATP [cytosol] + Copper [cytosol] + H2O [cytosol] => ADP [cytosol] + Copper [extracellular space] + H+ [cytosol] + Phosphate [cytosol]
   Genes: H312_01775-t26_1-p1

110. Copper transport via ABC system (Cuabc), EC 3.6.3.4
   ATP [cytosol] + Copper [extracellular space] + H2O [cytosol] => ADP [cytosol] + Copper [cytosol] + H+ [cytosol] + Phosphate [cytosol]

111. Lipid A transport via ABC system (periplasm to extracellular) (LIPAabctexc)
   ATP [cytosol] + H2O [cytosol] + KDO(2)-lipid (A) [extracellular space] => ADP [cytosol] + H+ [cytosol] + KDO(2)-lipid (A) [cytosol] + Phosphate [cytosol]
   Genes: H312_00831-t26_1-p1 or H312_03010-t26_1-p1 or H312_03637-t26_1-p1

112. Lipid A transport via ABC system (periplasm) (LIPAabcppc)
   ATP [cytosol] + H2O [cytosol] + KDO(2)-lipid (A) [cytosol] => ADP [cytosol] + H+ [cytosol] + KDO(2)-lipid (A) [extracellular space] + Phosphate [cytosol]
   Genes: H312_01222-t26_1-p1 or H312_02325-t26_1-p1

113. Core oligosaccharide lipid A transport via ABC system (periplasm) (COLIPAabcppc)
   ATP [cytosol] + Core oligosaccharide lipid A [cytosol] + H2O [cytosol] => ADP [cytosol] + Core oligosaccharide lipid A [extracellular space] + H+ [cytosol] + Phosphate [cytosol]
   Genes: H312_01222-t26_1-p1 or H312_02325-t26_1-p1 or H312_02326-t26_1-p1

114. Core oligosaccharide lipid A transport via ABC system (periplasm to extracellular) (COLIPAabctexc)
   ATP [cytosol] + Core oligosaccharide lipid A [extracellular space] + H2O [cytosol] => ADP [cytosol] + Core oligosaccharide lipid A [cytosol] + H+ [cytosol] + Phosphate [cytosol]
   Genes: H312_00831-t26_1-p1 or H312_03010-t26_1-p1 or H312_03637-t26_1-p1

115. Lipid (cold) A transport via ABC system (periplasm) (LIPACabcppc)
   ATP [cytosol] + H2O [cytosol] + Cold adapted KDO(2)-lipid (A) [cytosol] => ADP [cytosol] + H+ [cytosol] + Cold adapted KDO(2)-lipid (A) [extracellular space] + Phosphate [cytosol]
   Genes: H312_01222-t26_1-p1 or H312_02325-t26_1-p1

116. Cold lipid A transport via ABC system (periplasm to extracellular) (CLIPAabctexc)
   ATP [cytosol] + H2O [cytosol] + Cold adapted KDO(2)-lipid (A) [extracellular space] => ADP [cytosol] + H+ [cytosol] + Cold adapted KDO(2)-lipid (A) [cytosol] + Phosphate [cytosol]
   Genes: H312_00831-t26_1-p1 or H312_03010-t26_1-p1 or H312_03637-t26_1-p1

117. KDO(2)-lipid IV A transport via ABC system (periplasm) (K2L4Aabcppc)
   ATP [cytosol] + H2O [cytosol] + KDO(2)-lipid IV(A) [cytosol] => ADP [cytosol] + H+ [cytosol] + KDO(2)-lipid IV(A) [extracellular space] + Phosphate [cytosol]
   Genes: H312_01222-t26_1-p1 or H312_02325-t26_1-p1

118. KDO(2)-lipid IV A transport via ABC system (periplasm to extracellular) (K2L4Aabctexc)
   ATP [cytosol] + H2O [cytosol] + KDO(2)-lipid IV(A) [extracellular space] => ADP [cytosol] + H+ [cytosol] + KDO(2)-lipid IV(A) [cytosol] + Phosphate [cytosol]
   Genes: H312_00831-t26_1-p1 or H312_03010-t26_1-p1 or H312_03637-t26_1-p1

Genes: H312_02709-t26_1-p1, H312_01513-t26_1-p1, H312_00729-t26_1-p1, H312_00257-t26_1-p1, H312_01042-t26_1-p1, H312_00689-t26_1-p1, H312_01775-t26_1-p1, H312_03010-t26_1-p1, H312_02578-t26_1-p1, H312_02498-t26_1-p1, H312_01347-t26_1-p1, H312_03637-t26_1-p1, H312_01081-t26_1-p1, H312_00831-t26_1-p1, H312_01825-t26_1-p1, H312_00879-t26_1-p1, H312_02181-t26_1-p1, H312_03044-t26_1-p1, H312_01222-t26_1-p1, H312_02325-t26_1-p1, H312_02326-t26_1-p1, H312_00230-t26_1-p1, H312_00407-t26_1-p1, H312_00950-t26_1-p1, H312_02586-t26_1-p1